1207470.4 (emmamglass/PATHGENN): Chlorocyclohexane and chlorobenzene degradation
Organism: Streptococcus pyogenes M1 476
6 reactions and 4 genes.
The model file names no subsystems; reactions are grouped by the subsystem or pathway that their identifiers have in BiGG, VMH, KEGG or MetaCyc, so a group may be only a fragment of its pathway.
Gene identifiers with a prefix, such as spae:E2C16_13965, appear to be sequence matches in KEGG and can belong to other species.

reaction | equation | compartment | EC | gene rule | PMID
Chloroacetic acid halidohydrolase | Chloroacetic acid + H2O <-> Cl- + Glycolate + H+ | cytosol | 3.8.1.2, 3.8.1.3 | spae:E2C16_13965 | -
LINB2-RXN | 2,4,5-Trichloro-2,5-cyclohexadiene-1-ol + H2O <-> 2,5-Dichloro-2,5-cyclohexadiene-1,4-diol + H+ + Cl- | cytosol | 3.8.1.5 | dia:Dtpsy_1592 | -
1,3,4,6-Tetrachloro-1,4-cyclohexadiene chlorohydrolase | 1,3,4,6-Tetrachloro-1,4-cyclohexadiene + H2O <-> H+ + Cl- + 2,4,5-Trichloro-2,5-cyclohexadiene-1-ol | cytosol | 3.8.1.5 | dia:Dtpsy_1592 | -
beta-hexachlorocyclohexane halidohydrolase | beta-BHC + H2O <-> beta-2,3,4,5,6-Pentachlorocyclohexanol + H+ + Cl- | cytosol | 3.8.1.5 | dia:Dtpsy_1592 | -
beta-2,3,4,5,6-Pentachlorocyclohexanol halidohydrolase | H2O + beta-2,3,4,5,6-Pentachlorocyclohexanol <-> beta-2,3,5,6-Tetrachloro-1,4-cyclohexanediol + H+ + Cl- | cytosol | 3.8.1.5 | dia:Dtpsy_1592 | -
rxn03706 | 4-Chlorocatechol + O2 -> 5-Chloro-2-hydroxymuconic semialdehyde + H+ | cytosol | 1.13.11.2 | spy:SPy_2103 or too:C7K38_03785 | -